AGORA2 Streptococcus pyogenes str Manfredo: Reactions with no subsystem
Organism: Streptococcus pyogenes str Manfredo
2 reactions and 5 genes.

1. ATP synthase (four protons for one ATP), EC 3.6.3.14
   ADP [cytosol] + 4 H+ [extracellular space] + phosphate [cytosol] → ATP [cytosol] + H2O [cytosol] + 3 H+ [cytosol]
   Genes: SPYM_RS06230 and SPYM_RS06215 and unknown genes and SPYM_RS06210 and unknown genes and SPYM_RS06225 and SPYM_RS06220
   MetaNetX MNXR81785

2. bio1
   0.0079397 10-Formyltetrahydrofolate + 0.0079397 2-Demethylmenaquinone 8 + 0.0079397 5-Methyltetrahydrofolate + 0.0079397 acyl carrier protein + 0.0018061 Peptidoglycan polymer (n subunits) + 0.0079397 Adenosylcobalamin + 0.0018061 Anteisoheptadecanoyllipoteichoic acid (n=24), linked, unsubstituted + 0.0018061 Anteisoheptadecanoyllipoteichoic acid (n=24), linked, N-acetyl-D-glucosamine + 0.0018061 Anteisoheptadecanoyllipoteichoic acid (n=24), linked, D-alanine substituted + 0.0018061 Anteisoheptadecanoyllipoteichoic acid (n=24), linked, glucose substituted + 0.26756 L-alanine + 0.0079397 S-Adenosyl-L-methionine + 0.1934 L-arginine + 0.14833 L-asparagine + 0.14833 L-aspartate + 41.2914 ATP + 0.0079397 calcium(2+) + 0.0079397 Chloride + 0.0085871 cardiolipin (tetraoctadecanoyl, n-C18:0) + 0.0085871 cardiolipin (14-methyl-hexadecanoyl, anteiso-C17) + 0.0085871 cardiolipin (15-methyl-hexadecanoyl, iso-C17) + 0.0079397 CoA + 0.0079397 Co2+ + 0.026124 CTP + 0.0079397 Cu2+ + 0.056954 L-cysteine + 0.016502 dATP + 0.010374 dCTP + 0.010374 dGTP + DNA replication + 0.016502 dTTP + 0.0079397 FAD + 0.0079397 Fe2+ + 0.0079397 Fe3+ + 0.261 L-glutamine + 0.261 L-glutamate + 0.40933 Glycine + 0.0018061 glycerol teichoic acid (n=45), linked, unsubstituted + 0.0018061 glycerol teichoic acid (n=45), linked, D-ala substituted + 0.0018061 glycerol teichoic acid (n=45), linked, glucose substituted + 0.0079397 Reduced glutathione + 0.042403 GTP + 41.257 H+ + 0.081948 L-histidine + 0.0018061 Isoheptadecanoyllipoteichoic acid (n=24), linked, unsubstituted + 0.0018061 Isoheptadecanoyllipoteichoic acid (n=24), linked, N-acetyl-D-glucosamine + 0.0018061 Isoheptadecanoyllipoteichoic acid (n=24), linked, D-alanine substituted + 0.0018061 Isoheptadecanoyllipoteichoic acid (n=24), linked, glucose substituted + 0.27043 L-isoleucine + 0.0079397 potassium + 0.34746 L-leucine + 0.3237 L-lysine + 0.1135 L-methionine + 0.0079397 magnesium + 0.0079397 Mn2+ + 0.0079397 Menaquinone 8 + 0.0079397 NAD+ + 0.0079397 NADP+ + 0.0085871 phosphatidylethanolamine (dioctadecanoyl, n-C18:0) + 0.0085871 Phosphatidylethanolamine (14-methyl-hexadecanoyl, anteiso-C17) + 0.0085871 Phosphatidylethanolamine (15-methyl-hexadecanoyl, iso-C17) + 0.0085871 Phosphatidylglycerol (dioctadecanoyl, n-C18:0) + 0.0085871 Phosphatidylglycerol (14-methyl-hexadecanoyl, anteiso-C17) + 0.0085871 Phosphatidylglycerol (15-methyl-hexadecanoyl, iso-C17) + 0.17619 L-phenylalanine + 0.0079397 Protoheme + 0.16103 L-proline + Protein biosynthesis + 0.0079397 Putrescine + 0.0079397 Pyridoxal 5-phosphate + 0.0079397 Ubiquinone-8 + 0.0079397 Riboflavin + RNA transcription + 0.21675 L-serine + 0.0079397 Siroheme + 0.0079397 sulfate + 0.0079397 Spermidine + 0.0018061 Stearoyllipoteichoic acid (n=24), linked, unsubstituted + 0.0018061 Stearoyllipoteichoic acid (n=24), linked, N-acetyl-D-glucosamine + 0.0018061 Stearoyllipoteichoic acid (n=24), linked, D-alanine substituted + 0.0018061 Stearoyllipoteichoic acid (n=24), linked, glucose substituted + 0.0018061 minor teichoic acid (acetylgalactosamine glucose phosphate, n=30) + 0.0079397 5,6,7,8-Tetrahydrofolate + 0.0079397 Thiamine diphosphate + 0.18684 L-threonine + 0.054496 L-tryptophan + 0.11104 L-tyrosine + 0.0018061 Undecaprenyl diphosphate + 0.028225 UTP + 0.30772 L-valine + 0.0079397 Zinc → 0.0072242 Peptidoglycan polymer (n-1 subunits) + 41.257 ADP + 0.0079397 apoprotein + Produced biomass + 0.0079397 Cobinamide + 0.0079397 5,6-Dimethylbenzimidazole + 45.354 H2O + 41.2491 phosphate + 0.1849 Diphosphate  (cytosol)

Genes: SPYM_RS06230, SPYM_RS06215, SPYM_RS06210, SPYM_RS06225, SPYM_RS06220